One subsystem of SRR9275175.asm1 (Gibbons-Lab/2021_microbiome_course_data), a genome-scale metabolic model of an organism or community that the file does not name: 157 reactions and 82 genes.
The model file names no subsystems; reactions are grouped by the subsystem or pathway that their identifiers have in BiGG, VMH, KEGG or MetaCyc, so a group may be only a fragment of its pathway.

1. 2 Phosphoglycolate transport inout via proton symport
   2-Phosphoglycolate [extracellular space] + H+ [extracellular space] <=> 2-Phosphoglycolate [cytosol] + H+ [cytosol]
   MetaNetX MNXR94822

2. 3  AMP transport inout via proton symport
   3 AMP [extracellular space] + H+ [extracellular space] => 3 AMP [cytosol] + H+ [cytosol]
   MetaNetX MNXR94856

3. 3  CMP transport in via proton symport
   3 CMP [extracellular space] + H+ [extracellular space] => 3 CMP [cytosol] + H+ [cytosol]
   MetaNetX MNXR94860

4. 3 methylbutanoic acid transport H symport
   3 methylbutanoic acid [cytosol] + H+ [cytosol] <=> 3 methylbutanoic acid [extracellular space] + H+ [extracellular space]

5. 3  UMP transport in via proton symport
   3 UMP [extracellular space] + H+ [extracellular space] => 3 UMP [cytosol] + H+ [cytosol]
   MetaNetX MNXR94982

6. MNXR68734
   4-Hydroxy-benzyl alcohol [extracellular space] <=> 4-Hydroxy-benzyl alcohol [cytosol]

7. Trans-4-Hydroxy-L-proline transport (transport mechanism unknown - evidence from biolog data)
   Trans 4 Hydroxy L proline [extracellular space] <=> Trans 4 Hydroxy L proline [cytosol]

8. Dipeptide transport via ABC system ala-gln
   Ala-Gln [extracellular space] + ATP [cytosol] + H2O [cytosol] => ADP [cytosol] + Ala-Gln [cytosol] + H+ [cytosol] + Phosphate [cytosol]
   Genes: k141_31_134

9. Dipeptide transport via ABC system ala-gly
   L-alanylglycine [extracellular space] + ATP [cytosol] + H2O [cytosol] => ADP [cytosol] + L-alanylglycine [cytosol] + H+ [cytosol] + Phosphate [cytosol]
   Genes: k141_31_134

10. Dipeptide transport via ABC system ala-his
   Ala-His [extracellular space] + ATP [cytosol] + H2O [cytosol] => ADP [cytosol] + Ala-His [cytosol] + H+ [cytosol] + Phosphate [cytosol]
   Genes: k141_31_134

11. Dipeptide transport via ABC system ala-leu
   Ala-Leu [extracellular space] + ATP [cytosol] + H2O [cytosol] => ADP [cytosol] + Ala-Leu [cytosol] + H+ [cytosol] + Phosphate [cytosol]
   Genes: k141_31_134

12. Dipeptide transport via ABC system ala-thr
   Ala-L-Thr-L [extracellular space] + ATP [cytosol] + H2O [cytosol] => ADP [cytosol] + Ala-L-Thr-L [cytosol] + H+ [cytosol] + Phosphate [cytosol]
   Genes: k141_31_134

13. L-alanine transport via ABC system
   L-Alanine [extracellular space] + ATP [cytosol] + H2O [cytosol] => ADP [cytosol] + L-Alanine [cytosol] + H+ [cytosol] + Phosphate [cytosol]
   Genes: k141_123_32 or k141_125_110 or k141_34_77 or k141_88_102
   MetaNetX MNXR95703

14. L-arabinose transport via proton symport
   L-Arabinose [extracellular space] + H+ [extracellular space] => L-Arabinose [cytosol] + H+ [cytosol]
   Genes: k141_122_185 or k141_47_47
   MetaNetX MNXR95936

15. L asparagine reversible transport via proton symport
   L-Asparagine [extracellular space] + H+ [extracellular space] => L-Asparagine [cytosol] + H+ [cytosol]
   Genes: k141_64_51
   MetaNetX MNXR96066

16. Arsenate transporter
   Arsenate [cytosol] => Arsenate [extracellular space]

17. L-aspartate transport via ABC system, EC 3.6.3.21
   L-Aspartate [extracellular space] + ATP [cytosol] + H2O [cytosol] => ADP [cytosol] + L-Aspartate [cytosol] + H+ [cytosol] + Phosphate [cytosol]
   Genes: k141_123_34 or k141_125_110 or k141_34_77 or k141_47_9 or k141_88_102
   Rhea 29039, 29040; MetaNetX MNXR96103

18. L aspartate reversible transport via proton symport
   L-Aspartate [extracellular space] + H+ [extracellular space] => L-Aspartate [cytosol] + H+ [cytosol]
   Genes: k141_64_51
   MetaNetX MNXR96106

19. Biotin ABC transporter
   ATP [cytosol] + Biotin [extracellular space] + H2O [cytosol] => ADP [cytosol] + Biotin [cytosol] + H+ [cytosol] + Phosphate [cytosol]
   Genes: k141_122_83 and k141_64_55

20. Calcium efflux  via ABC system, EC 3.6.3.8
   ATP [cytosol] + Calcium [cytosol] + H2O [cytosol] => ADP [cytosol] + Calcium [extracellular space] + H+ [cytosol] + Phosphate [cytosol]
   Genes: k141_150_156
   Rhea 18105, 18106; MetaNetX MNXR96435

21. Cadmium transport out via ABC system, EC 3.6.3.3, 3.6.3.46
   ATP [cytosol] + Cadmium [cytosol] + H2O [cytosol] => ADP [cytosol] + Cadmium [extracellular space] + H+ [cytosol] + Phosphate [cytosol]
   Genes: k141_20_91 or k141_59_107
   Rhea 12132, 12133; MetaNetX MNXR96495

22. Choline transport via ABC system
   ATP [cytosol] + Choline [extracellular space] + H2O [cytosol] => ADP [cytosol] + Choline [cytosol] + H+ [cytosol] + Phosphate [cytosol]
   Genes: k141_87_52 or (k141_106_130 and k141_88_184)
   Rhea 38715, 38716; MetaNetX MNXR96691

23. Choline sulfate transport in via ABC system
   ATP [cytosol] + Choline sulfate [extracellular space] + H2O [cytosol] => ADP [cytosol] + Choline sulfate [cytosol] + H+ [cytosol] + Phosphate [cytosol]
   Genes: k141_87_52
   MetaNetX MNXR96706

24. L-carnitine transport via ABC system
   ATP [cytosol] + L-Carnitine [extracellular space] + H2O [cytosol] => ADP [cytosol] + L-Carnitine [cytosol] + H+ [cytosol] + Phosphate [cytosol]
   Genes: k141_87_52
   Rhea 38719, 38720; MetaNetX MNXR96905

25. Chromate transport out via proton antiport
   Chromate [cytosol] + H+ [extracellular space] => Chromate [extracellular space] + H+ [cytosol]
   Genes: k141_152_22
   MetaNetX MNXR96913

26. L-cysteine transport via ABC system, EC 3.6.3.21
   ATP [cytosol] + L-Cysteine [extracellular space] + H2O [cytosol] => ADP [cytosol] + L-Cysteine [cytosol] + H+ [cytosol] + Phosphate [cytosol]
   Genes: k141_125_110 or k141_34_77 or k141_47_9 or k141_88_102
   Rhea 29783, 29784; MetaNetX MNXR97025

27. Major Facilitator(MFS) TCDB:2.A.1.14.6
   Chloride [extracellular space] <=> Chloride [cytosol]
   Genes: k141_156_86
   Rhea 29823, 29824; MetaNetX MNXR96797

28. D-alanine transport via proton symport
   D-Alanine [extracellular space] + H+ [extracellular space] => D-Alanine [cytosol] + H+ [cytosol]
   Genes: k141_41_70
   Rhea 28903, 28904; MetaNetX MNXR97135

29. Dodecanoate transport via proton symport
   Dodecanoate (n-C12:0) [periplasm] + H+ [periplasm] => Dodecanoate (n-C12:0) [cytosol] + H+ [cytosol]
   MetaNetX MNXR97210

30. Dipeptide transport via ABC system  ala asp
   Ala L asp L [extracellular space] + ATP [cytosol] + H2O [cytosol] => ADP [cytosol] + Ala L asp L [cytosol] + H+ [cytosol] + Phosphate [cytosol]
   Genes: k141_31_134
   Rhea 37263, 37264; MetaNetX MNXR97467

31. Dipeptide transport via ABC system  gly glu
   ATP [cytosol] + Gly glu L [extracellular space] + H2O [cytosol] => ADP [cytosol] + Gly glu L [cytosol] + H+ [cytosol] + Phosphate [cytosol]
   Genes: k141_31_134
   MetaNetX MNXR97468

32. Dipeptide transport via ABC system  met ala
   ATP [cytosol] + H2O [cytosol] + Met L ala L C8H16N2O3S [extracellular space] => ADP [cytosol] + H+ [cytosol] + Met L ala L C8H16N2O3S [cytosol] + Phosphate [cytosol]
   Genes: k141_31_134
   MetaNetX MNXR97470

33. Dipeptide transport via ABC system  gly asp
   ATP [cytosol] + Gly asp L [extracellular space] + H2O [cytosol] => ADP [cytosol] + Gly asp L [cytosol] + H+ [cytosol] + Phosphate [cytosol]
   Genes: k141_31_134
   MetaNetX MNXR142734

34. Dipeptide transport via ABC system  gly pro L
   ATP [cytosol] + Gly pro L C7H12N2O3 [extracellular space] + H2O [cytosol] => ADP [cytosol] + Gly pro L C7H12N2O3 [cytosol] + H+ [cytosol] + Phosphate [cytosol]
   Genes: k141_31_134
   MetaNetX MNXR97472

35. Dipeptide transport via ABC system  cgly
   ATP [cytosol] + Cys Gly [extracellular space] + H2O [cytosol] => ADP [cytosol] + Cys Gly [cytosol] + H+ [cytosol] + Phosphate [cytosol]
   Genes: k141_31_134
   MetaNetX MNXR96656

36. Dipeptide transport via ABC system  ala glu
   Ala L glu L [extracellular space] + ATP [cytosol] + H2O [cytosol] => ADP [cytosol] + Ala L glu L [cytosol] + H+ [cytosol] + Phosphate [cytosol]
   Genes: k141_31_134
   MetaNetX MNXR97474

37. Dipeptide transport via ABC system  gly asn
   ATP [cytosol] + Gly asn L [extracellular space] + H2O [cytosol] => ADP [cytosol] + Gly asn L [cytosol] + H+ [cytosol] + Phosphate [cytosol]
   Genes: k141_31_134
   MetaNetX MNXR97479

38. 5-Deoxy-D-ribose transport by diffusion
   5'-deoxyribose [cytosol] => 5'-deoxyribose [extracellular space]

39. D-serine transport via proton symport
   H+ [extracellular space] + D-Serine [extracellular space] => H+ [cytosol] + D-Serine [cytosol]
   Genes: k141_41_70
   MetaNetX MNXR97798

40. 1-deoxy-d-xyluose transport
   1-deoxy-D-xylulose [extracellular space] <=> 1-deoxy-D-xylulose [periplasm]
   Rhea 28446, 28447; MetaNetX MNXR97833

41. Iron (II) transport via ABC system
   ATP [cytosol] + Fe2+ [extracellular space] + H2O [cytosol] => ADP [cytosol] + Fe2+ [cytosol] + H+ [cytosol] + Phosphate [cytosol]
   Genes: k141_106_5 or k141_64_55 or k141_81_10 or (k141_17_70 and k141_81_10)
   MetaNetX MNXR99504

42. Iron (III) transport via ABC system, EC 3.6.3.30
   ATP [cytosol] + Iron (Fe3+) [extracellular space] + H2O [cytosol] => ADP [cytosol] + Iron (Fe3+) [cytosol] + H+ [cytosol] + Phosphate [cytosol]
   Genes: k141_122_86 or k141_163_54 or k141_17_69 or k141_17_70 or k141_81_10 or k141_87_22 or k141_88_102 or (k141_17_69 and k141_17_70) or (k141_17_69 and k141_87_22) or (k141_17_70 and k141_81_10) or (k141_17_70 and k141_88_102) or (k141_81_10 and k141_87_22) or (k141_87_22 and k141_88_102)
   Rhea 12332, 12333; MetaNetX MNXR99525

43. Iron  III  dicitrate transport via ABC system
   ATP [cytosol] + 2 Citrate [extracellular space] + Iron (Fe3+) [extracellular space] + H2O [cytosol] => ADP [cytosol] + 2 Citrate [cytosol] + Iron (Fe3+) [cytosol] + H+ [cytosol] + Phosphate [cytosol]
   Genes: k141_122_167 or k141_122_61 or k141_17_69 or (k141_122_61 and k141_17_70) or (k141_159_83 and k141_81_11) or (k141_17_69 and k141_17_70)
   MetaNetX MNXR99538

44. D-fructose transport in via proton symport (periplasm)
   D-Fructose [periplasm] + H+ [periplasm] => D-Fructose [cytosol] + H+ [cytosol]
   Genes: k141_98_39
   MetaNetX MNXR99664

45. Galactarate transport in via proton symport
   D Galactarate [extracellular space] + H+ [extracellular space] => D Galactarate [cytosol] + H+ [cytosol]
   MetaNetX MNXR99962

46. D-Galactarate transport (transport mechanism unknown - evidence from biolog data)
   D-Galactarate [extracellular space] <=> D-Galactarate [cytosol]

47. Galactitol transport via PEP:Pyr PTS
   Galactitol [extracellular space] + Phosphoenolpyruvate [cytosol] => Galactitol 1-phosphate [cytosol] + Pyruvate [cytosol]
   Genes: k141_31_35
   MetaNetX MNXR100018

48. Galactose transport via PTS
   D-Galactose [extracellular space] + Phosphoenolpyruvate [cytosol] <=> D-Galactose 6-phosphate [cytosol] + Pyruvate [cytosol]

49. D-galacturonate transport via proton symport, reversible
   D-Galacturonate [extracellular space] + H+ [extracellular space] => D-Galacturonate [cytosol] + H+ [cytosol]
   Genes: k141_31_33
   MetaNetX MNXR100020

50. D galactose transport in via proton symport
   D-Galactose [extracellular space] + H+ [extracellular space] => D-Galactose [cytosol] + H+ [cytosol]
   Genes: k141_122_185 or k141_125_125 or k141_47_47
   Rhea 29019, 29020; MetaNetX MNXR100026

51. Glucomannan transport via ABC system
   ATP [cytosol] + Glucomannan (n=4 repeat units, glc beta-1,4 man) [extracellular space] + H2O [cytosol] => ADP [cytosol] + Glucomannan (n=4 repeat units, glc beta-1,4 man) [cytosol] + H+ [cytosol] + Phosphate [cytosol]
   MetaNetX MNXR100182

52. Glucomannan transport via ABC system
   ATP [cytosol] + Glucomannan (n=6 repeat units, glc beta-1,4 man) [extracellular space] + H2O [cytosol] => ADP [cytosol] + Glucomannan (n=6 repeat units, glc beta-1,4 man) [cytosol] + H+ [cytosol] + Phosphate [cytosol]
   MetaNetX MNXR100187

53. D-glucuronate transport via proton symport, reversible
   D-Glucuronate [extracellular space] + H+ [extracellular space] => D-Glucuronate [cytosol] + H+ [cytosol]
   Genes: k141_31_33
   Rhea 28955, 28956; MetaNetX MNXR100234

54. L-glutamine transport via ABC system, EC 3.6.3.21
   ATP [cytosol] + L-Glutamine [extracellular space] + H2O [cytosol] => ADP [cytosol] + L-Glutamine [cytosol] + H+ [cytosol] + Phosphate [cytosol]
   Genes: k141_123_34 or k141_125_110 or k141_34_77 or k141_47_9 or k141_88_102 or k141_88_162
   Rhea 29895, 29896; MetaNetX MNXR100258

55. Glucan transport via ATP transporter
   ATP [cytosol] + Beta-1,3/1,4-glucan (Barley, n=6, Glc beta1->3,4 Glc) [extracellular space] + H2O [cytosol] => ADP [cytosol] + Beta-1,3/1,4-glucan (Barley, n=6, Glc beta1->3,4 Glc) [cytosol] + H+ [cytosol] + Phosphate [cytosol]
   Genes: k141_122_61
   MetaNetX MNXR100279

56. Glucan transport via ATP transporter
   ATP [cytosol] + Beta-1,3/1,4-glucan (Barley, n=4, Glc beta1->3,4 Glc) [extracellular space] + H2O [cytosol] => ADP [cytosol] + Beta-1,3/1,4-glucan (Barley, n=4, Glc beta1->3,4 Glc) [cytosol] + H+ [cytosol] + Phosphate [cytosol]
   Genes: k141_122_61
   MetaNetX MNXR100280

57. L-glutamate transport via ABC system, EC 3.6.3.21
   ATP [cytosol] + L-Glutamate [extracellular space] + H2O [cytosol] => ADP [cytosol] + L-Glutamate [cytosol] + H+ [cytosol] + Phosphate [cytosol]
   Genes: k141_123_34 or k141_125_110 or k141_34_77 or k141_47_9 or k141_88_102 or k141_88_162
   Rhea 29035, 29036; MetaNetX MNXR100299

58. Glycine betaine transport via ABC system
   ATP [cytosol] + Glycine betaine [extracellular space] + H2O [cytosol] => ADP [cytosol] + Glycine betaine [cytosol] + H+ [cytosol] + Phosphate [cytosol]
   Genes: k141_123_34 or k141_87_52 or k141_88_102 or (k141_106_130 and k141_88_184)
   Rhea 32783, 32784; MetaNetX MNXR100314

59. Gly-Cys ABC transporters
   ATP [cytosol] + Gly-Cys [extracellular space] + H2O [cytosol] => ADP [cytosol] + Gly-Cys [cytosol] + Phosphate [cytosol]
   Genes: k141_31_134

60. Dipeptide transport via ABC system gly-gln
   ATP [cytosol] + Gly-Gln [extracellular space] + H2O [cytosol] => ADP [cytosol] + Gly-Gln [cytosol] + H+ [cytosol] + Phosphate [cytosol]
   Genes: k141_31_134

61. Tripeptide transport
   ATP [cytosol] + Glycine-glycine-glutamine tripeptide [extracellular space] + H2O [cytosol] => ADP [cytosol] + Glycine-glycine-glutamine tripeptide [cytosol] + H+ [cytosol] + Phosphate [cytosol]
   Genes: k141_31_134

62. Gly-Leu ABC transporters
   ATP [cytosol] + Gly-Leu [extracellular space] + H2O [cytosol] => ADP [cytosol] + Gly-Leu [cytosol] + Phosphate [cytosol]
   Genes: k141_31_134

63. Dipeptide transport via ABC system gly-met
   ATP [cytosol] + Gly-Met [extracellular space] + H2O [cytosol] => ADP [cytosol] + Gly-Met [cytosol] + H+ [cytosol] + Phosphate [cytosol]
   Genes: k141_31_134

64. Gly-Phe ABC transporters
   ATP [cytosol] + Gly-Phe [extracellular space] + H2O [cytosol] => ADP [cytosol] + Gly-Phe [cytosol] + Phosphate [cytosol]
   Genes: k141_31_134

65. Gly-Try ABC transporters
   ATP [cytosol] + Gly-Tyr [extracellular space] + H2O [cytosol] => ADP [cytosol] + Gly-Tyr [cytosol] + Phosphate [cytosol]
   Genes: k141_31_134

66. Glycine transport via ABC system
   ATP [cytosol] + Glycine [periplasm] + H2O [cytosol] => ADP [cytosol] + Glycine [cytosol] + H+ [cytosol] + Phosphate [cytosol]
   Genes: k141_123_32 or k141_47_9
   MetaNetX MNXR100367

67. Glutathione transport
   ATP [cytosol] + Reduced glutathione [extracellular space] + H2O [cytosol] => ADP [cytosol] + Reduced glutathione [cytosol] + H+ [cytosol] + Phosphate [cytosol]
   Genes: k141_47_9

68. H2s transport (diffusion)
   Hydrogen sulfide [cytosol] <=> Hydrogen sulfide [extracellular space]
   Genes: none (spontaneous)
   MetaNetX MNXR100494

69. Bicarbonate transport via ABC
   ATP [cytosol] + H2O [cytosol] + Bicarbonate [extracellular space] => ADP [cytosol] + H+ [cytosol] + Bicarbonate [cytosol] + Phosphate [cytosol]
   Genes: k141_41_100
   MetaNetX MNXR96227

70. Heme transport via ABC system, EC 3.6.3.41
   ATP [cytosol] + H2O [cytosol] + Protoheme [extracellular space] => ADP [cytosol] + H+ [cytosol] + Protoheme [cytosol] + Phosphate [cytosol]
   Genes: k141_17_70
   Rhea 19261, 19262; MetaNetX MNXR100597

71. L-histidine transport via ABC system, EC 3.6.3.21
   ATP [cytosol] + H2O [cytosol] + L-Histidine [extracellular space] => ADP [cytosol] + H+ [cytosol] + L-Histidine [cytosol] + Phosphate [cytosol]
   Genes: k141_123_34 or k141_125_110 or k141_34_77 or k141_88_102
   Rhea 29891, 29892; MetaNetX MNXR100644

72. Hydroxymethl pyrimidine phosphate ABC transport
   4-Amino-5-hydroxymethyl-2-methylpyrimidine [extracellular space] + ATP [cytosol] + H2O [cytosol] => 4-Amino-5-hydroxymethyl-2-methylpyrimidine [cytosol] + ADP [cytosol] + H+ [cytosol] + Phosphate [cytosol]
   Genes: k141_145_79 or k141_41_152

73. Na+/succinate symporter
   Sodium [extracellular space] + Succinate [extracellular space] => Sodium [cytosol] + Succinate [cytosol]
   Genes: k141_59_38

74. L-isoleucine transport via ABC system
   ATP [cytosol] + H2O [cytosol] + L-Isoleucine [extracellular space] => ADP [cytosol] + H+ [cytosol] + L-Isoleucine [cytosol] + Phosphate [cytosol]
   Genes: k141_123_32 or k141_125_110 or k141_34_77 or k141_88_102
   Rhea 29819, 29820; MetaNetX MNXR100821

75. Inositol transport in via ABC transport
   ATP [cytosol] + H2O [cytosol] + Myo-Inositol [extracellular space] => ADP [cytosol] + H+ [cytosol] + Myo-Inositol [cytosol] + Phosphate [cytosol]
   Genes: k141_87_52
   MetaNetX MNXR100846

76. Inositol transport in via proton symport
   H+ [extracellular space] + Myo-Inositol [extracellular space] => H+ [cytosol] + Myo-Inositol [cytosol]
   Genes: k141_31_148
   MetaNetX MNXR100841

77. Lactose transport via ABC system (import)
   ATP [cytosol] + H2O [cytosol] + Lactose [extracellular space] => ADP [cytosol] + H+ [cytosol] + Lactose [cytosol] + Phosphate [cytosol]
   Genes: k141_122_61
   MetaNetX MNXR101024

78. Cysteate transport via ABC system
   L-Cysteate [extracellular space] + ATP [cytosol] + H2O [cytosol] => L-Cysteate [cytosol] + ADP [cytosol] + H+ [cytosol] + Phosphate [cytosol]
   Genes: k141_122_83
   MetaNetX MNXR101033

79. L-leucine transport via ABC system
   ATP [cytosol] + H2O [cytosol] + L-Leucine [extracellular space] => ADP [cytosol] + H+ [cytosol] + L-Leucine [cytosol] + Phosphate [cytosol]
   Genes: k141_123_32 or k141_125_110 or k141_34_77 or k141_88_102
   Rhea 29807, 29808; MetaNetX MNXR101054

80. L leucine reversible transport via proton symport
   H+ [extracellular space] + L-Leucine [extracellular space] => H+ [cytosol] + L-Leucine [cytosol]
   Genes: k141_20_100
   MetaNetX MNXR101055

81. Laminoribiose transport via ABC-transporter
   ATP [cytosol] + H2O [cytosol] + Laminaribiose [extracellular space] => ADP [cytosol] + H+ [cytosol] + Laminaribiose [cytosol] + Phosphate [cytosol]
   MetaNetX MNXR101099

82. Tripeptide transport
   ATP [cytosol] + H2O [cytosol] + Lysine-glutamine-glycine tripeptide [extracellular space] => ADP [cytosol] + H+ [cytosol] + Lysine-glutamine-glycine tripeptide [cytosol] + Phosphate [cytosol]
   Genes: k141_31_134

83. Maltose transport via ABC system, EC 3.6.3.19
   ATP [cytosol] + H2O [cytosol] + Maltose [extracellular space] => ADP [cytosol] + H+ [cytosol] + Maltose [cytosol] + Phosphate [cytosol]
   Genes: k141_122_87
   Rhea 22132, 22133; MetaNetX MNXR101362

84. D-Malate transport (transport mechanism unknown - evidence from biolog data)
   D-Malate [extracellular space] <=> D-Malate [cytosol]

85. Malate HNa lactate antiporter
   2 H+ [extracellular space] + L-Lactate [cytosol] + L-Malate [extracellular space] + Sodium [cytosol] => 2 H+ [cytosol] + L-Lactate [extracellular space] + L-Malate [cytosol] + Sodium [extracellular space]
   Genes: k141_41_26
   MetaNetX MNXR101369

86. L malate reversible transport via proton symport
   H+ [extracellular space] + L-Malate [extracellular space] => H+ [cytosol] + L-Malate [cytosol]
   Genes: k141_64_51
   MetaNetX MNXR101372

87. Namalate symporter
   L-Malate [extracellular space] + Sodium [extracellular space] => L-Malate [cytosol] + Sodium [cytosol]
   Genes: k141_59_38
   MetaNetX MNXR101368

88. Mannotetraose transport via ABC transporter
   ATP [cytosol] + H2O [cytosol] + Mannotetraose [extracellular space] => ADP [cytosol] + H+ [cytosol] + Mannotetraose [cytosol] + Phosphate [cytosol]
   MetaNetX MNXR101399

89. L-Methionine S-oxide transport via ABC system
   ATP [cytosol] + H2O [cytosol] + L-Methionine Sulfoxide [extracellular space] => ADP [cytosol] + H+ [cytosol] + L-Methionine Sulfoxide [cytosol] + Phosphate [cytosol]
   Genes: k141_122_88

90. L-Methionine R-oxide transport via ABC system
   ATP [cytosol] + H2O [cytosol] + L-methionine-R-sulfoxide [extracellular space] => ADP [cytosol] + H+ [cytosol] + L-methionine-R-sulfoxide [cytosol] + Phosphate [cytosol]
   Genes: k141_122_88

91. L methionine R oxide transport via ABC system
   ATP [cytosol] + H2O [cytosol] + L methionine R oxide [extracellular space] => ADP [cytosol] + H+ [cytosol] + L methionine R oxide [cytosol] + Phosphate [cytosol]
   Genes: k141_47_9 or (k141_122_87 and k141_137_28)
   MetaNetX MNXR101487

92. L methionine S oxide transport via ABC system
   ATP [cytosol] + H2O [cytosol] + L Methionine S oxide [extracellular space] => ADP [cytosol] + H+ [cytosol] + L Methionine S oxide [cytosol] + Phosphate [cytosol]
   Genes: k141_47_9 or (k141_122_87 and k141_137_28)
   MetaNetX MNXR101482

93. L-methionine transport via ABC system
   ATP [cytosol] + H2O [cytosol] + L-Methionine [extracellular space] => ADP [cytosol] + H+ [cytosol] + L-Methionine [cytosol] + Phosphate [cytosol]
   Genes: k141_106_130 or k141_122_98 or k141_125_110 or k141_34_77 or k141_47_9 or k141_88_102 or (k141_122_87 and k141_137_28) or (k141_122_88 and k141_122_98)
   Rhea 29779, 29780; MetaNetX MNXR101489

94. Na+/fumarate symporter
   Fumarate [extracellular space] + Sodium [extracellular space] => Fumarate [cytosol] + Sodium [cytosol]
   Genes: k141_59_38

95. Methanesulfonate transport via ABC system
   ATP [cytosol] + H2O [cytosol] + Methanesulfonate [extracellular space] => ADP [cytosol] + H+ [cytosol] + Methanesulfonate [cytosol] + Phosphate [cytosol]
   Genes: k141_122_83
   MetaNetX MNXR101741

96. NADH: quinone oxidoreductas, NQR-type
   4 H+ [cytosol] + Sodium [cytosol] + NADH [cytosol] + Ubiquinone-8 [cytosol] => 3 H+ [periplasm] + Sodium [periplasm] + NAD+ [cytosol] + Ubiquinol-8 [cytosol]
   Genes: k141_70_20 and k141_70_21 and k141_70_22 and k141_70_24
   MetaNetX MNXR101878

97. Potassium/sodium symport system (periplasm)
   Potassium [periplasm] + Sodium [periplasm] => Potassium [cytosol] + Sodium [cytosol]
   Genes: k141_87_32

98. NAKtr
   Potassium [cytosol] + Sodium [extracellular space] => Potassium [extracellular space] + Sodium [cytosol]
   Genes: k141_32_7
   MetaNetX MNXR101907

99. Potassium ABC transporter, EC 3.6.3.10, 3.6.3.12
   ATP [cytosol] + H2O [cytosol] + Potassium [extracellular space] => ADP [cytosol] + H+ [cytosol] + Potassium [cytosol] + Phosphate [cytosol]
   Genes: k141_145_3 or k141_24_24 or k141_24_25 or (k141_24_24 and k141_24_25) or (k141_24_23 and k141_24_24 and k141_24_25)
   Rhea 16777, 16778; MetaNetX MNXR100657

100. Sodium proton antiporter (H:NA is 2)
   2 H+ [extracellular space] + Sodium [cytosol] => 2 H+ [cytosol] + Sodium [extracellular space]
   Genes: k141_31_15 or k141_34_79 or (k141_34_79 and k141_41_26)
   Rhea 29251, 29252; MetaNetX MNXR101915

101. Ammonia ireversible transport (periplasm)
   H+ [periplasm] + Ammonium [periplasm] => H+ [cytosol] + Ammonium [cytosol]
   Genes: k141_88_225
   MetaNetX MNXR101953

102. Nickel transport via ABC system, EC 3.6.3.24
   ATP [cytosol] + H2O [cytosol] + Nickel [extracellular space] => ADP [cytosol] + H+ [cytosol] + Nickel [cytosol] + Phosphate [cytosol]
   Genes: k141_47_9
   Rhea 15557, 15558; MetaNetX MNXR101959

103. Octadecenoate transport via proton symport
   H+ [periplasm] + Octadecenoate (n-C18:1) [periplasm] => H+ [cytosol] + Octadecenoate (n-C18:1) [cytosol]
   MetaNetX MNXR102143

104. OXAt_1
   Oxalate [extracellular space] <=> Oxalate [cytosol]

105. PIMEtr
   Pimelate [extracellular space] => Pimelate [cytosol]
   MetaNetX MNXR102846

106. Phosphate transport via ABC system, EC 3.6.3.27
   ATP [cytosol] + H2O [cytosol] + Phosphate [extracellular space] => ADP [cytosol] + H+ [cytosol] + 2 Phosphate [cytosol]
   Genes: k141_122_119 or k141_137_97 or k141_137_98 or k141_137_99 or (k141_137_97 and k141_137_98) or (k141_137_97 and k141_137_99) or (k141_137_100 and k141_137_97 and k141_137_98) or (k141_137_100 and k141_137_97 and k141_137_99) or (k141_137_97 and k141_137_98 and k141_137_99) or (k141_137_100 and k141_137_97 and k141_137_98 and k141_137_99)
   Rhea 24440, 24441; MetaNetX MNXR102870

107. Phosphate transport in/out via three Na+ symporter
   3 Sodium [extracellular space] + Phosphate [extracellular space] => 3 Sodium [cytosol] + Phosphate [cytosol]
   Genes: k141_150_153
   MetaNetX MNXR102874

108. Inorganic diphosphatase (sodium translocation)
   H2O [cytosol] + Sodium [cytosol] + Diphosphate [cytosol] => H+ [cytosol] + Sodium [extracellular space] + 2 Phosphate [cytosol]
   Genes: k141_99_36
   MetaNetX MNXR103072

109. Propanoyl phosphate transport (transport mechanism unknown - evidence from biolog data)
   Propanoyl phosphate [extracellular space] <=> Propanoyl phosphate [cytosol]

110. Diphosphate transport in via ABC system
   ATP [cytosol] + H2O [cytosol] + Diphosphate [extracellular space] => ADP [cytosol] + H+ [cytosol] + Phosphate [cytosol] + Diphosphate [cytosol]
   Genes: k141_137_100 and k141_137_97 and k141_137_99
   MetaNetX MNXR103111

111. Diphosphate transporter,
   H+ [extracellular space] + Diphosphate [extracellular space] => H+ [cytosol] + Diphosphate [cytosol]
   Genes: k141_122_119

112. L-proline transport via ABC system
   ATP [cytosol] + H2O [cytosol] + L-Proline [extracellular space] => ADP [cytosol] + H+ [cytosol] + Phosphate [cytosol] + L-Proline [cytosol]
   Genes: k141_123_34 or k141_125_110 or k141_34_77 or k141_88_102
   Rhea 29815, 29816; MetaNetX MNXR103210

113. Putrescine transport via ABC system, EC 3.6.3.31
   ATP [cytosol] + H2O [cytosol] + Putrescine [extracellular space] => ADP [cytosol] + H+ [cytosol] + Phosphate [cytosol] + Putrescine [cytosol]
   Genes: k141_122_86 or (k141_122_86 and k141_122_87) or (k141_122_86 and k141_122_87 and k141_122_88) or (k141_122_86 and k141_122_88 and k141_122_89) or (k141_122_86 and k141_122_87 and k141_122_88 and k141_122_89)
   Rhea 29995, 29996; MetaNetX MNXR103338

114. Agmatine/putrescine antiporter (periplasm)
   Agmatine [periplasm] + Putrescine [cytosol] <=> Agmatine [cytosol] + Putrescine [periplasm]
   MetaNetX MNXR95553

115. Raffinose transport in via proton symport
   H+ [extracellular space] + Raffinose [extracellular space] => H+ [cytosol] + Raffinose [cytosol]
   MetaNetX MNXR103416

116. Riboflavin transport in via proton symport
   H+ [extracellular space] + Riboflavin C17H20N4O6 [extracellular space] => H+ [cytosol] + Riboflavin C17H20N4O6 [cytosol]
   Genes: k141_122_83 and k141_64_55
   MetaNetX MNXR104030

117. SALCt
   Salicylate [extracellular space] <=> Salicylate [cytosol]

118. Tripeptide transport
   ATP [cytosol] + H2O [cytosol] + Serine-glutamine-glycine tripeptide [extracellular space] => ADP [cytosol] + H+ [cytosol] + Phosphate [cytosol] + Serine-glutamine-glycine tripeptide [cytosol]
   Genes: k141_31_134

119. L-serine transport via ABC system (periplasm)
   ATP [cytosol] + H2O [cytosol] + L-Serine [periplasm] => ADP [cytosol] + H+ [cytosol] + Phosphate [cytosol] + L-Serine [cytosol]
   Genes: k141_123_32
   MetaNetX MNXR104351

120. Siderophore Mediated Iron Acquisition: Staphyloferrin A transport via ABC
   ATP [cytosol] + H2O [cytosol] + Iron bound extracellular staphyloferrin B [extracellular space] => ADP [cytosol] + Fe2+ [cytosol] + H+ [cytosol] + Phosphate [cytosol] + Staphyloferrin B [cytosol]
   Genes: k141_81_10

121. STFRNBt
   Staphyloferrin B [cytosol] => Staphyloferrin B [extracellular space]

122. Siderophore Mediated Iron Acquisition: Staphyloferrin B transport via ABC
   ATP [cytosol] + H2O [cytosol] + Iron bound extracellular staphyloferrin A [extracellular space] => ADP [cytosol] + Fe2+ [cytosol] + H+ [cytosol] + Phosphate [cytosol] + Staphyloferrin A [cytosol]
   Genes: k141_17_70 and k141_81_10

123. Siderophore Mediated Iron Acquisition: Staphyloferrin A export
   ATP [cytosol] + H2O [cytosol] + Staphyloferrin A [cytosol] => ADP [cytosol] + H+ [cytosol] + Phosphate [cytosol] + Staphyloferrin A [extracellular space]
   Genes: k141_81_10

124. Sulfate transport in via proton symport
   H+ [extracellular space] + Sulfate [extracellular space] => H+ [cytosol] + Sulfate [cytosol]
   Genes: k141_109_45
   Rhea 28574, 28575; MetaNetX MNXR104466

125. Spermidine transport via ABC system, EC 3.6.3.31
   ATP [cytosol] + H2O [cytosol] + Spermidine [extracellular space] => ADP [cytosol] + H+ [cytosol] + Phosphate [cytosol] + Spermidine [cytosol]
   Genes: k141_122_86 or k141_122_88 or (k141_122_86 and k141_122_87) or (k141_122_86 and k141_122_87 and k141_122_88) or (k141_122_86 and k141_122_88 and k141_122_89) or (k141_122_86 and k141_122_87 and k141_122_88 and k141_122_89)
   Rhea 29999, 30000; MetaNetX MNXR104494

126. Sulfate transport via ABC system, EC 3.6.3.25
   ATP [cytosol] + H2O [cytosol] + Sulfate [extracellular space] => ADP [cytosol] + H+ [cytosol] + Phosphate [cytosol] + Sulfate [cytosol]
   Genes: k141_109_45 or k141_123_34
   Rhea 10192, 10193; MetaNetX MNXR104655

127. Sulfur diffusion
   Sulfur [extracellular space] <=> Sulfur [cytosol]
   Genes: none (spontaneous)
   MetaNetX MNXR138845

128. D-tartrate transport (transport mechanism unknown - evidence from biolog data)
   D-tartrate [extracellular space] <=> D-tartrate [cytosol]

129. Taurine transport via ABC system, EC 3.6.3.36
   ATP [cytosol] + H2O [cytosol] + Taurine [extracellular space] => ADP [cytosol] + H+ [cytosol] + Phosphate [cytosol] + Taurine [cytosol]
   Genes: k141_122_83
   Rhea 14613, 14614; MetaNetX MNXR104732

130. Thiamine transport via ABC system
   ATP [cytosol] + H2O [cytosol] + Thiamin [extracellular space] => ADP [cytosol] + H+ [cytosol] + Phosphate [cytosol] + Thiamin [cytosol]
   Genes: k141_145_79 or k141_41_152
   MetaNetX MNXR138862

131. L threonine reversible transport via proton symport
   H+ [extracellular space] + L-Threonine [extracellular space] => H+ [cytosol] + L-Threonine [cytosol]
   Genes: k141_88_276
   Rhea 28883, 28884; MetaNetX MNXR104850

132. L-valine transport via ABC system
   ATP [cytosol] + H2O [cytosol] + L-Valine [extracellular space] => ADP [cytosol] + H+ [cytosol] + Phosphate [cytosol] + L-Valine [cytosol]
   Genes: k141_123_32 or k141_125_110 or k141_34_77 or k141_88_102
   Rhea 29803, 29804; MetaNetX MNXR105187

133. L valine reversible transport via proton symport
   H+ [extracellular space] + L-Valine [extracellular space] => H+ [cytosol] + L-Valine [cytosol]
   Genes: k141_20_100
   MetaNetX MNXR105188

134. Xylotriose ABC transport
   ATP [cytosol] + H2O [cytosol] + Xylotriose [extracellular space] => ADP [cytosol] + H+ [cytosol] + Phosphate [cytosol] + Xylotriose [cytosol]
   Genes: k141_122_61 and k141_145_79
   MetaNetX MNXR105250

135. Oligo-xylan ABC transport
   ATP [cytosol] + H2O [cytosol] + Xylan (4 backbone units, 1 glcur side chain) [extracellular space] => ADP [cytosol] + H+ [cytosol] + Phosphate [cytosol] + Xylan (4 backbone units, 1 glcur side chain) [cytosol]
   Genes: k141_122_61 and k141_145_79
   MetaNetX MNXR105251

136. Xylobiose ABC transport
   ATP [cytosol] + H2O [cytosol] + Xylobiose [extracellular space] => ADP [cytosol] + H+ [cytosol] + Phosphate [cytosol] + Xylobiose [cytosol]
   Genes: k141_122_61 and k141_145_79
   MetaNetX MNXR105252

137. D-xylose transport via ABC system
   ATP [cytosol] + H2O [cytosol] + D-Xylose [extracellular space] => ADP [cytosol] + H+ [cytosol] + Phosphate [cytosol] + D-Xylose [cytosol]
   Genes: k141_88_184 or (k141_122_61 and k141_145_79)
   Rhea 29899, 29900; MetaNetX MNXR105268

138. D-xylose transport in via proton symport
   H+ [extracellular space] + D-Xylose [extracellular space] => H+ [cytosol] + D-Xylose [cytosol]
   Genes: k141_122_185 or k141_31_148
   Rhea 28959, 28960; MetaNetX MNXR105271

139. Zinc transport via ABC system, EC 3.6.3.5
   ATP [cytosol] + H2O [cytosol] + Zinc [extracellular space] => ADP [cytosol] + H+ [cytosol] + Phosphate [cytosol] + Zinc [cytosol]
   Genes: k141_159_82 or k141_159_83 or k141_59_107 or (k141_159_83 and k141_20_67)
   Rhea 29795, 29796; MetaNetX MNXR105281

140. Facilitated diffusion
   Folate [extracellular space] => Folate [cytosol]
   Genes: k141_122_83 and k141_64_55
   MetaNetX MNXR105408

141. Acetoin transport via ABC system
   R Acetoin [extracellular space] + ATP [cytosol] + H2O [cytosol] => R Acetoin [cytosol] + ADP [cytosol] + H+ [cytosol] + Phosphate [cytosol]
   Genes: k141_137_28 or (k141_64_55 and k141_88_162)
   MetaNetX MNXR95424

142. Acetoin efflux  via ABC system
   R Acetoin [cytosol] + ATP [cytosol] + H2O [cytosol] => R Acetoin [extracellular space] + ADP [cytosol] + H+ [cytosol] + Phosphate [cytosol]
   Genes: k141_64_55 and k141_88_162
   MetaNetX MNXR95425

143. Cobalt (Co+2) transport via diffusion (extracellular to cytoplasm)
   Co2+ [cytosol] <=> Co2+ [extracellular space]
   Genes: k141_159_71 or k141_34_195
   Rhea 28578, 28579; MetaNetX MNXR96821

144. Cobalt transport via ABC system
   ATP [cytosol] + Co2+ [extracellular space] + H2O [cytosol] => ADP [cytosol] + Co2+ [cytosol] + H+ [cytosol] + Phosphate [cytosol]
   Genes: k141_163_54 or k141_76_4
   Rhea 32779, 32780; MetaNetX MNXR96862

145. Copper transport via ABC system, EC 3.6.3.4
   ATP [cytosol] + Copper [extracellular space] + H2O [cytosol] => ADP [cytosol] + Copper [cytosol] + H+ [cytosol] + Phosphate [cytosol]
   Genes: k141_20_91
   Rhea 10376, 10377; MetaNetX MNXR96952

146. Copper export via ATPase, EC 3.6.3.4
   ATP [cytosol] + Copper [cytosol] + H2O [cytosol] => ADP [cytosol] + Copper [extracellular space] + H+ [cytosol] + Phosphate [cytosol]
   Genes: k141_20_91
   Rhea 10376, 10377; MetaNetX MNXR96950

147. D-methionine transport via ABC system
   ATP [cytosol] + H2O [cytosol] + D-Methionine [extracellular space] => ADP [cytosol] + H+ [cytosol] + D-Methionine [cytosol] + Phosphate [cytosol]
   Genes: k141_106_130 or k141_122_88 or k141_122_98 or k141_34_77 or k141_47_9 or (k141_122_87 and k141_137_28)
   Rhea 29767, 29768; MetaNetX MNXR101472

148. Methionine antiporter
   H+ [extracellular space] + D-Methionine [cytosol] => H+ [cytosol] + D-Methionine [extracellular space]
   Genes: k141_88_270

149. Magnesium transport via ABC system, EC 3.6.3.2
   ATP [cytosol] + H2O [cytosol] + Magnesium [extracellular space] => ADP [cytosol] + H+ [cytosol] + Magnesium [cytosol] + Phosphate [cytosol]
   Genes: k141_34_195
   Rhea 10260, 10261; MetaNetX MNXR101505

150. Magnesium transport in/out via permease (no H+)
   Magnesium [cytosol] <=> Magnesium [extracellular space]
   Genes: k141_159_71 or k141_20_5 or k141_34_195 or k141_41_65
   Rhea 29827, 29828; MetaNetX MNXR101507

151. Manganese transport via ABC system, EC 3.6.3.35
   ATP [cytosol] + H2O [cytosol] + Manganese [extracellular space] => ADP [cytosol] + H+ [cytosol] + Manganese [cytosol] + Phosphate [cytosol]
   Genes: k141_159_83 or k141_41_152 or (k141_159_83 and k141_20_67)
   Rhea 17365, 17366; MetaNetX MNXR101680

152. Mn2t
   2 H+ [extracellular space] + Manganese [cytosol] => 2 H+ [cytosol] + Manganese [extracellular space]
   Genes: k141_70_46

153. Manganese transport in via proton symport
   H+ [extracellular space] + Manganese [extracellular space] => H+ [cytosol] + Manganese [cytosol]
   Genes: k141_70_46
   Rhea 29007, 29008; MetaNetX MNXR101681

154. Molybdate transport via ABC system, EC 3.6.3.29
   ATP [cytosol] + H2O [cytosol] + Molybdate [extracellular space] => ADP [cytosol] + H+ [cytosol] + Molybdate [cytosol] + Phosphate [cytosol]
   Genes: k141_122_87 or k141_163_54 or k141_41_20
   Rhea 22020, 22021; MetaNetX MNXR101689

155. T06232b, EC 3.6.3.29
   ATP [cytosol] + H2O [cytosol] + Molybdate [cytosol] => ADP [cytosol] + H+ [cytosol] + Molybdate [extracellular space] + Phosphate [cytosol]
   Genes: k141_163_54

156. D-ribose transport via ABC system, EC 3.6.3.17
   ATP [cytosol] + H2O [cytosol] + D-Ribose [extracellular space] => ADP [cytosol] + H+ [cytosol] + Phosphate [cytosol] + D-Ribose [cytosol]
   Genes: k141_88_184 or k141_99_41
   Rhea 29903, 29904; MetaNetX MNXR104034

157. D ribose transport out via ABC system
   ATP [cytosol] + H2O [cytosol] + D-Ribose [cytosol] => ADP [cytosol] + H+ [cytosol] + Phosphate [cytosol] + D-Ribose [extracellular space]
   Genes: k141_99_41
   Rhea 29903, 29904; MetaNetX MNXR104035

Genes: k141_137_28, k141_64_55, k141_88_162, k141_31_134, k141_123_32, k141_125_110, k141_34_77, k141_88_102, k141_122_185, k141_47_47, k141_64_51, k141_123_34, k141_47_9, k141_122_83, k141_150_156, k141_20_91, k141_59_107, k141_87_52, k141_106_130, k141_88_184, k141_159_71, k141_34_195, k141_163_54, k141_76_4, k141_152_22, k141_156_86, k141_41_70, k141_106_5, k141_81_10, k141_17_70, k141_122_86, k141_17_69, k141_87_22, k141_122_167, k141_122_61, k141_159_83, k141_81_11, k141_98_39, k141_31_35, k141_31_33, k141_125_125, k141_41_100, k141_145_79, k141_41_152, k141_59_38, k141_31_148, k141_145_3, k141_24_24, k141_24_25, k141_24_23, k141_20_100, k141_122_87, k141_41_26, k141_122_88, k141_122_98, k141_88_270, k141_20_5, k141_41_65, k141_20_67, k141_70_46, k141_41_20, k141_70_20, k141_70_21, k141_70_22, k141_70_24, k141_87_32, k141_32_7, k141_31_15, k141_34_79, k141_88_225, k141_122_119, k141_137_97, k141_137_98, k141_137_99, k141_137_100, k141_150_153, k141_99_36, k141_122_89, k141_99_41, k141_109_45, k141_88_276, k141_159_82

Subsystem: Transport